# Fatty acid biosynthesis - Alkalihalobacillus sp. AL-G
KEGG pathway alkg00061
Organism: Alkalihalobacillus sp. AL-G (Prokaryotes > Bacteria > Bacilli > Alkalihalobacillus)
Projected from a reference pathway through KEGG orthologs, so not all of it need apply to this organism.
Only part of this genome's gene assignments is listed here.
Class: Metabolism > Lipid metabolism

Fatty acid biosynthesis, elongation (module M00083, complete in this genome)
1) Acetyl-[acyl-carrier protein] + Malonyl-[acyl-carrier protein] => Acetoacetyl-[acp]. Acetyl-[acyl-carrier protein] + Malonyl-[acyl-carrier protein] <=> Acetoacetyl-[acp] + CO2 + Acyl-carrier protein (R04355, EC 2.3.1.179). Catalysed by 3-oxoacyl-[acyl-carrier-protein] synthase II: fabF (MOJ78_08485).
2) Acetoacetyl-[acp] <=> (3R)-3-Hydroxybutanoyl-[acyl-carrier protein]. (3R)-3-Hydroxybutanoyl-[acyl-carrier protein] + NADP+ <=> Acetoacetyl-[acp] + NADPH + H+ (R04533, EC 1.1.1.100). Catalysed by 3-oxoacyl-[acyl-carrier protein] reductase: MOJ78_10165.
3) (3R)-3-Hydroxybutanoyl-[acyl-carrier protein] <=> But-2-enoyl-[acyl-carrier protein]. (3R)-3-Hydroxybutanoyl-[acyl-carrier protein] <=> But-2-enoyl-[acyl-carrier protein] + H2O (R04428, EC 4.2.1.59). Catalysed by 3-hydroxyacyl-[acyl-carrier-protein] dehydratase: fabZ (MOJ78_19330).
4) But-2-enoyl-[acyl-carrier protein] <=> Butyryl-[acp]. Butyryl-[acp] + NAD+ <=> But-2-enoyl-[acyl-carrier protein] + NADH + H+ (R04429, EC 1.3.1.9). Catalysed by enoyl-[acyl-carrier protein] reductase I: fabI (MOJ78_08665), fabI (MOJ78_11880); enoyl-[acyl-carrier protein] reductase II: MOJ78_04360. Alternatively: Butyryl-[acp] + NADP+ <=> But-2-enoyl-[acyl-carrier protein] + NADPH + H+ (R04430, EC 1.3.1.10). Catalysed by enoyl-[acyl-carrier protein] reductase I: fabI.
5) Butyryl-[acp] + Malonyl-[acyl-carrier protein] => 3-Oxohexanoyl-[acp]. Butyryl-[acp] + Malonyl-[acyl-carrier protein] <=> 3-Oxohexanoyl-[acp] + CO2 + Acyl-carrier protein (R04952, EC 2.3.1.179). Catalysed by 3-oxoacyl-[acyl-carrier-protein] synthase II: fabF.
6) 3-Oxohexanoyl-[acp] <=> (3R)-3-Hydroxyhexanoyl-[acyl-carrier protein]. (3R)-3-Hydroxyhexanoyl-[acyl-carrier protein] + NADP+ <=> 3-Oxohexanoyl-[acp] + NADPH + H+ (R04953, EC 1.1.1.100). Catalysed by 3-oxoacyl-[acyl-carrier protein] reductase: MOJ78_10165.
7) (3R)-3-Hydroxyhexanoyl-[acyl-carrier protein] <=> trans-Hex-2-enoyl-[acp]. (3R)-3-Hydroxyhexanoyl-[acyl-carrier protein] <=> trans-Hex-2-enoyl-[acp] + H2O (R04954, EC 4.2.1.59). Catalysed by 3-hydroxyacyl-[acyl-carrier-protein] dehydratase: fabZ.
8) trans-Hex-2-enoyl-[acp] <=> Hexanoyl-[acp]. Hexanoyl-[acp] + NAD+ <=> trans-Hex-2-enoyl-[acp] + NADH + H+ (R04955, EC 1.3.1.9). Catalysed by enoyl-[acyl-carrier protein] reductase I: fabI; enoyl-[acyl-carrier protein] reductase II: MOJ78_04360. Alternatively: Hexanoyl-[acp] + NADP+ <=> trans-Hex-2-enoyl-[acp] + NADPH + H+ (R04956, EC 1.3.1.10). Catalysed by enoyl-[acyl-carrier protein] reductase I: fabI.
9) Hexanoyl-[acp] + Malonyl-[acyl-carrier protein] => 3-Oxooctanoyl-[acp]. Hexanoyl-[acp] + Malonyl-[acyl-carrier protein] <=> 3-Oxooctanoyl-[acp] + CO2 + Acyl-carrier protein (R04957, EC 2.3.1.179). Catalysed by 3-oxoacyl-[acyl-carrier-protein] synthase II: fabF.
10) 3-Oxooctanoyl-[acp] <=> (3R)-3-Hydroxyoctanoyl-[acyl-carrier protein]. (3R)-3-Hydroxyoctanoyl-[acyl-carrier protein] + NADP+ <=> 3-Oxooctanoyl-[acp] + NADPH + H+ (R04536, EC 1.1.1.100). Catalysed by 3-oxoacyl-[acyl-carrier protein] reductase: MOJ78_10165.
11) (3R)-3-Hydroxyoctanoyl-[acyl-carrier protein] <=> trans-Oct-2-enoyl-[acp]. (3R)-3-Hydroxyoctanoyl-[acyl-carrier protein] <=> trans-Oct-2-enoyl-[acp] + H2O (R04537, EC 4.2.1.59). Catalysed by 3-hydroxyacyl-[acyl-carrier-protein] dehydratase: fabZ.
12) trans-Oct-2-enoyl-[acp] <=> Octanoyl-[acp]. Octanoyl-[acp] + NAD+ <=> trans-Oct-2-enoyl-[acp] + NADH + H+ (R04958, EC 1.3.1.9). Catalysed by enoyl-[acyl-carrier protein] reductase I: fabI; enoyl-[acyl-carrier protein] reductase II: MOJ78_04360. Alternatively: Octanoyl-[acp] + NADP+ <=> trans-Oct-2-enoyl-[acp] + NADPH + H+ (R04959, EC 1.3.1.10). Catalysed by enoyl-[acyl-carrier protein] reductase I: fabI.
13) Octanoyl-[acp] + Malonyl-[acyl-carrier protein] => 3-Oxodecanoyl-[acp]. Octanoyl-[acp] + Malonyl-[acyl-carrier protein] <=> 3-Oxodecanoyl-[acp] + CO2 + Acyl-carrier protein (R04960, EC 2.3.1.179). Catalysed by 3-oxoacyl-[acyl-carrier-protein] synthase II: fabF.
14) 3-Oxodecanoyl-[acp] <=> (3R)-3-Hydroxydecanoyl-[acyl-carrier protein]. (3R)-3-Hydroxydecanoyl-[acyl-carrier protein] + NADP+ <=> 3-Oxodecanoyl-[acp] + NADPH (R04534, EC 1.1.1.100). Catalysed by 3-oxoacyl-[acyl-carrier protein] reductase: MOJ78_10165.
15) (3R)-3-Hydroxydecanoyl-[acyl-carrier protein] <=> trans-Dec-2-enoyl-[acp]. (3R)-3-Hydroxydecanoyl-[acyl-carrier protein] <=> trans-Dec-2-enoyl-[acp] + H2O (R04535, EC 4.2.1.59). Catalysed by 3-hydroxyacyl-[acyl-carrier-protein] dehydratase: fabZ.
16) trans-Dec-2-enoyl-[acp] <=> Decanoyl-[acp]. Decanoyl-[acp] + NAD+ <=> trans-Dec-2-enoyl-[acp] + NADH + H+ (R04961, EC 1.3.1.9). Catalysed by enoyl-[acyl-carrier protein] reductase I: fabI; enoyl-[acyl-carrier protein] reductase II: MOJ78_04360. Alternatively: Decanoyl-[acp] + NADP+ <=> trans-Dec-2-enoyl-[acp] + NADPH + H+ (R04962, EC 1.3.1.10). Catalysed by enoyl-[acyl-carrier protein] reductase I: fabI.
17) Decanoyl-[acp] + Malonyl-[acyl-carrier protein] => 3-Oxododecanoyl-[acp]. Decanoyl-[acp] + Malonyl-[acyl-carrier protein] <=> 3-Oxododecanoyl-[acp] + CO2 + Acyl-carrier protein (R04963, EC 2.3.1.179). Catalysed by 3-oxoacyl-[acyl-carrier-protein] synthase II: fabF.
18) 3-Oxododecanoyl-[acp] <=> (3R)-3-Hydroxydodecanoyl-[acyl-carrier protein]. (3R)-3-Hydroxydodecanoyl-[acyl-carrier protein] + NADP+ <=> 3-Oxododecanoyl-[acp] + NADPH + H+ (R04964, EC 1.1.1.100). Catalysed by 3-oxoacyl-[acyl-carrier protein] reductase: MOJ78_10165.
19) (3R)-3-Hydroxydodecanoyl-[acyl-carrier protein] <=> trans-Dodec-2-enoyl-[acp]. (3R)-3-Hydroxydodecanoyl-[acyl-carrier protein] <=> trans-Dodec-2-enoyl-[acp] + H2O (R04965, EC 4.2.1.59). Catalysed by 3-hydroxyacyl-[acyl-carrier-protein] dehydratase: fabZ.
20) trans-Dodec-2-enoyl-[acp] <=> Dodecanoyl-[acyl-carrier protein]. Dodecanoyl-[acyl-carrier protein] + NAD+ <=> trans-Dodec-2-enoyl-[acp] + NADH + H+ (R04724, EC 1.3.1.9). Catalysed by enoyl-[acyl-carrier protein] reductase I: fabI; enoyl-[acyl-carrier protein] reductase II: MOJ78_04360. Alternatively: Dodecanoyl-[acyl-carrier protein] + NADP+ <=> trans-Dodec-2-enoyl-[acp] + NADPH + H+ (R04725, EC 1.3.1.10). Catalysed by enoyl-[acyl-carrier protein] reductase I: fabI.
21) Dodecanoyl-[acyl-carrier protein] + Malonyl-[acyl-carrier protein] => 3-Oxotetradecanoyl-[acp]. Dodecanoyl-[acyl-carrier protein] + Malonyl-[acyl-carrier protein] <=> 3-Oxotetradecanoyl-[acp] + CO2 + Acyl-carrier protein (R04726, EC 2.3.1.179). Catalysed by 3-oxoacyl-[acyl-carrier-protein] synthase II: fabF.
22) 3-Oxotetradecanoyl-[acp] <=> (3R)-3-Hydroxytetradecanoyl-[acyl-carrier protein]. (3R)-3-Hydroxytetradecanoyl-[acyl-carrier protein] + NADP+ <=> 3-Oxotetradecanoyl-[acp] + NADPH + H+ (R04566, EC 1.1.1.100). Catalysed by 3-oxoacyl-[acyl-carrier protein] reductase: MOJ78_10165.
23) (3R)-3-Hydroxytetradecanoyl-[acyl-carrier protein] <=> trans-Tetradec-2-enoyl-[acp]. (3R)-3-Hydroxytetradecanoyl-[acyl-carrier protein] <=> trans-Tetradec-2-enoyl-[acp] + H2O (R04568, EC 4.2.1.59). Catalysed by 3-hydroxyacyl-[acyl-carrier-protein] dehydratase: fabZ.
24) trans-Tetradec-2-enoyl-[acp] <=> Tetradecanoyl-[acp]. Tetradecanoyl-[acp] + NAD+ <=> trans-Tetradec-2-enoyl-[acp] + NADH + H+ (R04966, EC 1.3.1.9). Catalysed by enoyl-[acyl-carrier protein] reductase I: fabI; enoyl-[acyl-carrier protein] reductase II: MOJ78_04360. Alternatively: Tetradecanoyl-[acp] + NADP+ <=> trans-Tetradec-2-enoyl-[acp] + NADPH + H+ (R04967, EC 1.3.1.10). Catalysed by enoyl-[acyl-carrier protein] reductase I: fabI.
25) Tetradecanoyl-[acp] + Malonyl-[acyl-carrier protein] => 3-Oxohexadecanoyl-[acp]. Tetradecanoyl-[acp] + Malonyl-[acyl-carrier protein] <=> 3-Oxohexadecanoyl-[acp] + CO2 + Acyl-carrier protein (R04968, EC 2.3.1.179). Catalysed by 3-oxoacyl-[acyl-carrier-protein] synthase II: fabF.
26) 3-Oxohexadecanoyl-[acp] <=> (3R)-3-Hydroxypalmitoyl-[acyl-carrier protein]. (3R)-3-Hydroxypalmitoyl-[acyl-carrier protein] + NADP+ <=> 3-Oxohexadecanoyl-[acp] + NADPH + H+ (R04543, EC 1.1.1.100). Catalysed by 3-oxoacyl-[acyl-carrier protein] reductase: MOJ78_10165.
27) (3R)-3-Hydroxypalmitoyl-[acyl-carrier protein] <=> trans-Hexadec-2-enoyl-[acp]. (3R)-3-Hydroxypalmitoyl-[acyl-carrier protein] <=> trans-Hexadec-2-enoyl-[acp] + H2O (R04544, EC 4.2.1.59). Catalysed by 3-hydroxyacyl-[acyl-carrier-protein] dehydratase: fabZ.
28) trans-Hexadec-2-enoyl-[acp] <=> Hexadecanoyl-[acp]. Hexadecanoyl-[acp] + NAD+ <=> trans-Hexadec-2-enoyl-[acp] + NADH + H+ (R04969, EC 1.3.1.9). Catalysed by enoyl-[acyl-carrier protein] reductase I: fabI; enoyl-[acyl-carrier protein] reductase II: MOJ78_04360. Alternatively: Hexadecanoyl-[acp] + NADP+ <=> trans-Hexadec-2-enoyl-[acp] + NADPH + H+ (R04970, EC 1.3.1.10). Catalysed by enoyl-[acyl-carrier protein] reductase I: fabI.

Further reactions
- Acetyl-CoA <=> Malonyl-CoA. ATP + Acetyl-CoA + HCO3- <=> ADP + Orthophosphate + Malonyl-CoA (R00742, EC 6.4.1.2). Catalysed by acetyl-CoA carboxylase, biotin carboxylase subunit: MOJ78_09285; acetyl-CoA carboxylase carboxyl transferase subunit alpha: accA (MOJ78_15200); acetyl-CoA carboxylase carboxyl transferase subunit beta: accD (MOJ78_15205).
- Malonyl-CoA => Malonyl-[acyl-carrier protein]. Malonyl-CoA + Acyl-carrier protein <=> CoA + Malonyl-[acyl-carrier protein] (R01626, EC 2.3.1.39). Catalysed by [acyl-carrier-protein] S-malonyltransferase: fabD (MOJ78_09650).
- Acyl-[acyl-carrier protein] + Malonyl-[acyl-carrier protein] => 3-Oxoacyl-[acyl-carrier protein]. Acyl-[acyl-carrier protein] + Malonyl-[acyl-carrier protein] <=> 3-Oxoacyl-[acyl-carrier protein] + CO2 + Acyl-carrier protein (R02768, EC 2.3.1.179). Catalysed by 3-oxoacyl-[acyl-carrier-protein] synthase II: fabF.
- 3-Oxoacyl-[acyl-carrier protein] <=> (3R)-3-Hydroxyacyl-[acyl-carrier protein]. (3R)-3-Hydroxyacyl-[acyl-carrier protein] + NADP+ <=> 3-Oxoacyl-[acyl-carrier protein] + NADPH + H+ (R02767, EC 1.1.1.100). Catalysed by 3-oxoacyl-[acyl-carrier protein] reductase: MOJ78_10165.
- (3R)-3-Hydroxyacyl-[acyl-carrier protein] <=> trans-2,3-Dehydroacyl-[acyl-carrier protein]. (3R)-3-Hydroxyacyl-[acyl-carrier protein] <=> trans-2,3-Dehydroacyl-[acyl-carrier protein] + H2O (R10208, EC 4.2.1.59). Catalysed by 3-hydroxyacyl-[acyl-carrier-protein] dehydratase: fabZ.
- trans-2,3-Dehydroacyl-[acyl-carrier protein] <=> Acyl-[acyl-carrier protein]. Acyl-[acyl-carrier protein] + NAD+ <=> trans-2,3-Dehydroacyl-[acyl-carrier protein] + NADH + H+ (R01403, EC 1.3.1.9). Catalysed by enoyl-[acyl-carrier protein] reductase I: fabI; enoyl-[acyl-carrier protein] reductase II: MOJ78_04360.
- trans-2,3-Dehydroacyl-[acyl-carrier protein] <=> Acyl-[acyl-carrier protein]. Acyl-[acyl-carrier protein] + NADP+ <=> trans-2,3-Dehydroacyl-[acyl-carrier protein] + NADPH + H+ (R01404, EC 1.3.1.10). Catalysed by enoyl-[acyl-carrier protein] reductase I: fabI.
- Hexadecanoyl-[acp] + Malonyl-[acyl-carrier protein] => 3-Oxostearoyl-[acp]. Hexadecanoyl-[acp] + Malonyl-[acyl-carrier protein] <=> 3-Oxostearoyl-[acp] + Acyl-carrier protein + CO2 (R07762, EC 2.3.1.179). Catalysed by 3-oxoacyl-[acyl-carrier-protein] synthase II: fabF.
- 3-Oxostearoyl-[acp] <=> (3R)-3-Hydroxyoctadecanoyl-[acyl-carrier protein]. 3-Oxostearoyl-[acp] + NADPH + H+ <=> (3R)-3-Hydroxyoctadecanoyl-[acyl-carrier protein] + NADP+ (R07763, EC 1.1.1.100). Catalysed by 3-oxoacyl-[acyl-carrier protein] reductase: MOJ78_10165.
- (3R)-3-Hydroxyoctadecanoyl-[acyl-carrier protein] <=> (2E)-Octadecenoyl-[acp]. (3R)-3-Hydroxyoctadecanoyl-[acyl-carrier protein] <=> (2E)-Octadecenoyl-[acp] + H2O (R07764, EC 2.3.1.-, 4.2.1.-). Catalysed by 3-hydroxyacyl-[acyl-carrier-protein] dehydratase: fabZ.
- (2E)-Octadecenoyl-[acp] <=> Octadecanoyl-[acyl-carrier protein]. (2E)-Octadecenoyl-[acp] + NADH + H+ <=> Octadecanoyl-[acyl-carrier protein] + NAD+ (R07765, EC 1.3.1.9). Catalysed by enoyl-[acyl-carrier protein] reductase I: fabI; enoyl-[acyl-carrier protein] reductase II: MOJ78_04360.

Modules complete in this genome
- Fatty acid biosynthesis, elongation (M00083)
